One subsystem of ModelinRefCondition_glyald (SystemsBioinformatics/cbmpy), a genome-scale metabolic model of an organism or community that the file does not name: 3 reactions.
The model file names no subsystems; reactions are grouped by the subsystem or pathway that their identifiers have in BiGG, VMH, KEGG or MetaCyc, so a group may be only a fragment of its pathway.

- H2O + FMN => Phosphate + Riboflavin in the cytosol. acid phosphatase (FMN) (EC 3.1.3.102, 3.1.3.2), no gene assigned.
- 3 H2O + GTP => 2 H+ + Diphosphate + Formate + 2,5-Diamino-6-hydroxy-4-(5'-phosphoribosylamino)-pyrimidine in the cytosol. GTP cyclohydrolase II, no gene assigned.
- H+ + H2O + 2,5-Diamino-6-hydroxy-4-(5'-phosphoribosylamino)-pyrimidine => Ammonium + 5-Amino-6-(5'-phosphoribosylamino)uracil in the cytosol. diaminohydroxyphosphoribosylaminopyrimidine deaminase, no gene assigned.

Subsystem: Riboflavin metabolism